2702.465 (emmamglass/bacterialvaginosis_interactions): Reactions with no subsystem
Organism: Gardnerella vaginalis
108 reactions and 26 genes.
Identifiers like lagg:B0E33_10030 are KEGG genes, often of other species, which seem to stand in for this genome's matching genes.

1. Monocarboxylic acid amide amidohydrolase, EC 3.5.1.4
   Monocarboxylic acid amide + H2O <-> Carboxylic acid + NH3  (cytosol)
   Genes: lagg:B0E33_10030

2. tRNA-guanine:queuine tRNA-ribosyltransferase, EC 2.4.2.29
   Base Q + tRNA guanine <-> tRNA queuine + Guanine  (cytosol)
   Genes: gvh:HMPREF9231_0066

3. N-Acetylmuramoyl-Ala amidohydrolase, EC 3.5.1.28
   N-Acetylmuramoyl-Ala + H2O <-> N-Acetyl-D-muramoate + L-Alanine  (cytosol)
   Genes: aur:HMPREF9243_1865 or cth:Cthe_0605 or lbh:Lbuc_2119

4. aminopeptidase (met-ala)
   L-met-L-ala + H2O <-> L-Alanine + L-Methionine  (cytosol)

5. aminopeptidase (ala-gln)
   L-ala-L-gln + H2O <-> L-Alanine + L-Glutamine  (cytosol)

6. aminopeptidase (ala-leu)
   L-ala-L-leu + H2O <-> L-Leucine + L-Alanine  (cytosol)

7. Protein biosynthesis
   0.05 L-Histidine + 0.5 L-Alanine + 0.25 L-Arginine + 0.5 L-Asparagine + 0.5 L-Aspartate + 0.05 L-Cysteine + 0.25 L-Glutamine + 0.5 L-Glutamate + 0.5 Glycine + 0.5 L-Isoleucine + 0.5 L-Leucine + 0.5 L-Lysine + 0.25 L-Methionine + 0.5 L-Phenylalanine + 0.25 L-Proline + 0.5 L-Serine + 0.5 L-Threonine + 0.05 L-Tryptophan + 0.25 L-Tyrosine + 0.5 L-Valine + H2O + 20 ATP -> Protein biosynthesis + 20 ADP + 20 Phosphate  (cytosol)

8. Biomass Reaction
   0.4 Protein biosynthesis + 0.15 RNA transcription + 0.05 DNA replication + 0.05 Lipid + 0.2 Cell Wall polymer + 0.2 Cofactor Pool + 20 H2O + 20 ATP -> Biomass + 20 ADP + 20 Phosphate  (cytosol)

9. aminopeptidase (ala-his)
   L-ala-L-his + H2O <-> L-Alanine + L-Histidine  (cytosol)

10. ATP:adenylylsulfate 3'-phosphotransferase, EC 2.7.1.25
   Adenylylselenate + ATP <-> 3'-Phosphoadenylylselenate + ADP + H+  (cytosol)
   Genes: gak:X907_0578 or rpd:RPD_1153

11. rxn11637
   NADPH + 3'-Phosphoadenylylselenate <-> NADP + Adenosine 3-5-bisphosphate + H+ + Selenite  (cytosol)

12. 3'(2'),5'-BISPHOSPHATE-NUCLEOTIDASE-RXN, EC 3.1.3.7
   Adenosine 3-5-bisphosphate + H2O -> Phosphate + AMP  (cytosol)
   Genes: dal:Dalk_2742

13. Hydrogen selenide:NADP+ oxidoreductase, EC 1.8.1.2
   3 H2O + 3 NADPH + Selenide <-> 3 NADP + 10 H+ + Selenite  (cytosol)

14. B-Galactosidase, EC 3.2.1.108, 3.2.1.23
   D-Glucose + Galactose -> LACT + H2O  (cytosol)
   Genes: bbp:BBPR_0482 or alus:STSP2_02529 or stv:V470_03170 or lrs:PX52LOC_03356

15. Pled, EC 2.7.7.65
   2 GTP <-> cdiGMP + 2 PPi + 2 H+  (cytosol)
   Genes: pcay:FRD00_28285 or bmx:BMS_2753 or mbu:Mbur_1899

16. precorrin-6Y C5,15-methyltransferase (decarboxylating), EC 2.1.1.132
   Cobalt-precorrin 6B + 2 S-Adenosyl-L-methionine <-> Cobalt-precorrin 8 + CO2 + 2 S-Adenosyl-homocysteine + H+  (cytosol)
   Genes: lsg:lse_1075

17. O3-Acetyl-L-serine acetate-lyase (adding hydrogen sulfide), EC 2.5.1.47, 2.5.1.49
   H2S2O3 + O-Acetyl-L-serine + trdrd <-> Acetate + Sulfite + H+ + L-Cysteine + trdox  (cytosol)
   Genes: pfla:Pflav_073950

18. Citrate Oxaloacetate-Lyase (Forming Acetate From The Pro-S Carboxymethyl Group Of Citrate), EC 4.1.3.6
   Citrate <-> Acetate + Oxaloacetate  (cytosol)

19. Amp,Sulfite:Thioredoxin-Disulfide Oxidoreductase(Adenosine-5'-Phosphosulfate-Forming), EC 1.8.4.10
   APS + trdrd <-> AMP + H+ + Sulfite + trdox  (cytosol)

20. Hydrogen Sulfide Nadp Oxidoreductase
   3 H2O + NADP + H2S <-> NADPH + 5 H+ + Sulfite  (cytosol)

21. Fructokinase, EC 2.7.1.1, 2.7.1.4
   ATP + D-Fructose <-> D-fructose-6-phosphate + ADP + H+  (cytosol)
   Genes: gvh:HMPREF9231_0350

22. Alpha-Amylase, Amy3, Putative / 1,4-Alpha-D-Glucan Glucanohydrolase, Putative, EC 3.2.1.1
   Starch <-> Dextrin  (cytosol)
   Genes: gvg:HMPREF0421_20243 or gva:HMPREF0424_0609

23. CTP:tRNA cytidylyltransferase, EC 2.7.7.72
   tRNA with a 3' cytidine + CTP <-> tRNA with a 3' CC + PPi + H+  (cytosol)
   Genes: chu:CHU_2535

24. ATP:tRNA adenylyltransferase, EC 2.7.7.72
   tRNA with a 3' CC + ATP <-> tRNA with a 3' CCA end + PPi + H+  (cytosol)
   Genes: chu:CHU_2535

25. Os03g0599800 protein, EC 5.4.99.30
   UDP-L-arabinofuranose <-> UDP-L-arabinose  (cytosol)
   Genes: gva:HMPREF0424_1179 or agv:OJF2_40660

26. biotin carboxylase, EC 6.3.4.14
   Holo-[carboxylase] + ATP + H2CO3 <-> Carboxybiotin-carboxyl-carrier protein + ADP + Phosphate + H+  (cytosol)
   Genes: gva:HMPREF0424_1199

27. R05617_c
   14 Farnesylfarnesylgeraniol + 37 1-4-Dihydroxy-2-naphthoate <-> 47 2dmmq7 + 27 CO2 + 14 PPi + 135 H+  (cytosol)
   Genes: gva:HMPREF0424_0615

28. Decaprenyl diphosphate synthase
   7 Isopentenyldiphosphate + Farnesyldiphosphate <-> (E,E,E,E,E,E,E,Z,Z) Decaprenyl diphosphate + 7 PPi + 7 H+  (cytosol)

29. undecaprenyl-diphosphate synthase
   (E,E,E,E,E,E,E,Z,Z) Decaprenyl diphosphate + Isopentenyldiphosphate <-> PPi + H+ + Bactoprenyl diphosphate  (cytosol)

30. Sodium Pump, EC 3.6.3.9, 7.2.2.l
   H2O [extracellular] + 2 K+ [extracellular] + 3 Na+ [extracellular] + ATP [cytosol] <-> 2 K+ [cytosol] + 3 Na+ [cytosol] + ADP [cytosol] + Phosphate [cytosol] + H+ [cytosol]

31. 5',5'''-P-1,P-4-tetraphosphate phosphorylase
   ADP + GTP + H+ <-> H2O + Phosphate + AppppA  (cytosol)

32. Vanillin: NAD oxidoreductase (34dhbald), EC 1.2.1.67
   Protocatechualdehyde + H2O + NAD <-> Protocatechuate + NADH + 2 H+  (cytosol)

33. hexadecanal:NAD+ oxidoreductase (CoA-acylating), EC 1.2.1.42
   Hexadecanal + NAD + CoA <-> Palmitoyl-CoA + NADH + H+  (cytosol)

34. Glycerol-3-Phosphate: Acyl-Coa Acyltransferase (16:0), EC 2.3.1.15
   H+ + Glycerol-3-phosphate + Palmitoyl-CoA <-> 1-hexadecanoyl-sn-glycerol 3-phosphate + CoA  (cytosol)

35. Phospholipase A2 (phosphatidate, n-C16:0) (periplasm), EC 3.1.1.4
   1,2-dihexadecanoyl-sn-glycerol 3-phosphate + H2O <-> H+ + Palmitate + 1-hexadecanoyl-sn-glycerol 3-phosphate  (cytosol)

36. Phospholipase A1 (phosphatidylglycerol, n-C16:0) (periplasm), EC 3.1.1.32
   H2O + Phosphatidylglycerol dihexadecanoyl <-> 2-Acyl-sn-glycero-3-phosphoglycerol hexadecanoyl + H+ + Palmitate  (cytosol)

37. Lysophospholipase L2 (2-acylglycerophosphoglycerol, n-C16:0), EC 3.1.1.5
   H2O + 2-Acyl-sn-glycero-3-phosphoglycerol hexadecanoyl <-> Glycerophosphoglycerol + H+ + Palmitate  (cytosol)

38. Lysophospholipase L1 (2-acylglycerophosphoglycerol, n-C18:0) (periplasm), EC 3.1.1.5
   1-Acyl-sn-glycero-3-phosphoglycerol octadecanoyl + H2O <-> H+ + ocdca + Glycerophosphoglycerol  (cytosol)

39. Phospholipase A2 (phosphatidylglycerol, n-C18:0) (periplasm), EC 3.1.1.4
   H2O + Phosphatidylglycerol dioctadecanoyl <-> ocdca + 1-Acyl-sn-glycero-3-phosphoglycerol octadecanoyl + H+  (cytosol)

40. Pyridoxal 5'-Phosphate Synthase (Glutamine Hydrolyzing), EC 4.3.3.6
   NH3 + ribose-5-phosphate + Glyceraldehyde3-phosphate -> Pyridoxal phosphate + 4 H2O + Phosphate + H+  (cytosol)

41. UDP-sugar hydrolase
   UDP-2,3-bis(3-hydroxytetradecanoyl)glucosamine + H2O <-> 2,3-Bis(3-hydroxytetradecanoyl)-beta-D-glucosaminyl 1-phosphate + H+ + UMP  (cytosol)

42. Lipid A disaccaride synthase, EC 2.4.1.182
   2,3-Bis(3-hydroxytetradecanoyl)-beta-D-glucosaminyl 1-phosphate + UDP-2,3-bis(3-hydroxytetradecanoyl)glucosamine <-> UDP + H+ + Lipid A disaccharide  (cytosol)

43. Methenyltetrahydrofolate cyclohydrolase, EC 3.5.4.9
   H2O + 5-Methyltetrahydrofolate -> 4 H+ + 10-Formyltetrahydrofolate  (cytosol)

44. palmitoyl-UDP-glucosyltransferase (monoglucosyl)
   1,2-Diacyl-sn-glycerol dihexadecanoyl + UDP-glucose <-> UDP + Monoglucosyl-1,2 dipalmitoylglycerol  (cytosol)

45. palmitoyl-UDP-glucosyltransferase (diglucosyl)
   Monoglucosyl-1,2 dipalmitoylglycerol + UDP-glucose <-> Diglucosyl-1,2 dipalmitoylglycerol + UDP  (cytosol)

46. Lipid composition
   0.005 Phosphatidylglycerophosphate ditetradecanoyl + 0.005 Phosphatidylglycerol dioctadecanoyl + 0.005 Phosphatidylglycerophosphate dihexadecanoyl + 0.005 Diglucosyl-1,2 dipalmitoylglycerol + 0.005 Diglucosyl-1,2 dimyristoylglycerol + 0.005 Monoglucosyl-1,2 dipalmitoylglycerol + 0.005 Monoglucosyl-1,2 dimyristoylglycerol -> Lipid  (cytosol)

47. fatty-acid--CoA ligase (n-C24:0), peroxisomal
   ATP + CoA + tetracosanoate -> Lignoceroyl-CoA + PPi + AMP + H+  (cytosol)

48. fatty acid oxidation (tetradecansoyl-CoA), peroxisomal
   3 H2O + 3 NAD + 3 O2 + 3 CoA + Lignoceroyl-CoA <-> 3 NADH + 3 Acetyl-CoA + 3 H2O2 + 3 H+ + strcoa  (cytosol)

49. Cofactor Pool
   0.005 PAN + 0.005 ABEE + 0.005 Mn2+ + 0.005 Ca2+ + 0.005 Fe2+ + 0.005 Cl- + 0.005 BIOT + 0.005 Pyridoxol + 0.005 Folate + 0.005 Nicotinamide + 0.005 Riboflavin + 0.005 Thiamin + 0.005 Co2+ + 0.005 Mg + 0.005 Na+ + 0.005 K+ + 0.005 Acetyl-CoA + 0.0005 CoA + 0.0005 FAD + 0.005 NAD + 0.005 NADH + 0.005 NADP + 0.005 NADPH + 0.005 ATP + 0.005 ADP + 0.5 Phosphate + 0.005 PPi + 0.005 GTP + 0.005 GDP -> Cofactor Pool  (cytosol)

50. Fatty acid oxidation (double bond on odd num. carbon), peroxisomal
   6 H2O + 6 NAD + 5 O2 + 6 CoA + Tetradecenoyl-CoA <-> 6 NADH + 7 Acetyl-CoA + 5 H2O2 + 7 H+  (cytosol)

51. Threonine dehydrogenase
   Acetyl-CoA + Glycine + H2 -> CoA + L-Threonine  (cytosol)

52. Enoyl-CoA hydratase/aldolase
   H2O + 4-Coumaroyl-CoA <-> Acetyl-CoA + p-Hydroxybenzaldehyde  (cytosol)

53. R08125, EC 3.5.-.-
   Fructoselysine 6-phosphate + H2O <-> L-Lysine + 6-O-phosphonato-alpha-D-glucopyranose  (cytosol)

54. rxn11511, EC 3.5.-.-
   H2O + Fructoselysine 6-phosphate <-> L-Lysine + D-glucose-6-phosphate  (cytosol)

55. Glucose 6-Phosphate Dehydrogenase (G6P-A), EC 1.1.1.49
   NADP + 6-O-phosphonato-alpha-D-glucopyranose <-> NADPH + H+ + 6-phospho-D-glucono-1-5-lactone  (cytosol)
   Genes: gva:HMPREF0424_0185

56. DNA replication
   TTP + dATP + 0.5 dCTP + 0.5 dGTP + 4 ATP + H2O -> DNA replication + 4 ADP + 4 Phosphate + PPi  (cytosol)

57. Protoporphyrinogen oxidase, EC 1.3.3.4
   3 O2 + 6 H+ + ProtoporphyrinogenIX <-> 6 H2O + Protoporphyrin  (cytosol)

58. protoporphyrinogen oxidase anaerobic
   ProtoporphyrinogenIX <-> 6 H+ + Protoporphyrin  (cytosol)

59. phosphatidylglycerol phosphate phosphatase (n-C16:0), EC 3.1.3.27
   Phosphatidylglycerophosphate dihexadecanoyl + H2O <-> Phosphatidylglycerol dihexadecanoyl + Phosphate + H+  (cytosol)

60. Nicotinate Nucleotide Pyrophosphate Phosphoribosyltransferase Carboxylating
   3 Quinolinate + H+ + 5 PRPP -> 6 PPi + 13 CO + 3 Nicotinate ribonucleotide  (cytosol)

61. rxn40643_c, EC 1.14.14.47
   3 Reduced-flavodoxins + 4 O2 + 2 L-Arginine + 4 H+ <-> 2 Citrulline + 2 NO + 3 Oxidized-flavodoxins + 4 H2O  (cytosol)

62. Nitrite:Nitrite Oxidoreductase, EC 1.7.6.1
   3 Nitrite <-> H2O + H+ + Nitrate + 2 NO  (cytosol)

63. Nitric Oxide,Nad(P)H:Oxygen Oxidoreductase, EC 1.14.12.17
   2 O2 + 2 NO + NADH-P-OR-NOP <-> H+ + 2 Nitrate + NAD(P)+  (cytosol)

64. Peptidoglycan synthesis
   Undecaprenyl-diphospho-N-acetylmuramoyl-(N-acetylglucosamine)-L-alanyl-gamma-D-glutamyl-L-lysyl-D-alanyl-D-alanine + Undecaprenyl-diphospho-N-acetylmuramoyl--N-acetylglucosamine-L-ala-D-glu-meso-2-6-diaminopimeloyl-D-ala-D-ala + 4 ATP + H2O -> generic peptidoglycan (mass) + Bactoprenyl diphosphate + 0.5 D-Alanine + 4 ADP + 4 Phosphate  (cytosol)

65. UDP-N-acetylmuramoyl-L-alanyl-D-gamma-glutamyl-meso-2,6-diaminopimelate-D-alanine L,D-carboxypeptidase
   UDP-N-acetylmuramoyl-L-alanyl-D-gamma-glutamyl-meso-2,6-diaminopimelate-D-alanine + H2O <-> D-Alanine + UDP-N-acetylmuramoyl-L-alanyl-D-gamma-glutamyl-meso-2-6-diaminopimelate  (cytosol)

66. UDP-N-acetylmuramate:L-alanyl-gamma-D-glutamyl-meso-diaminopimelate ligase
   L-alanine-D-glutamate-meso-2,6-diaminoheptanedioate + ATP + UDP-MurNAc <-> ADP + Phosphate + H+ + UDP-N-acetylmuramoyl-L-alanyl-D-gamma-glutamyl-meso-2-6-diaminopimelate  (cytosol)

67. Gram positive cell wall biosynthesis
   0.05 Teichoic acid + 1.5 generic peptidoglycan (mass) -> Cell Wall polymer  (cytosol)

68. Gram negative cell wall biosynthesis
   2 lipopolysaccharide (Ecoli) + 0.05 generic peptidoglycan (mass) -> Cell Wall polymer  (cytosol)

69. CDP-Diacylglycerol pyrophostatase (n-C14:0), EC 3.6.1.26
   CDP-1,2-ditetradecanoylglycerol + H2O <-> 1,2-ditetradecanoyl-sn-glycerol 3-phosphate + CMP + H+  (cytosol)

70. diacylglycerol kinase (n-C14:0), EC 2.7.1.107
   ATP + 1,2-Diacyl-sn-glycerol ditetradecanoyl <-> ADP + 1,2-ditetradecanoyl-sn-glycerol 3-phosphate  (cytosol)

71. 1-tetradecanoyl-sn-glycerol 3-phosphate O-acyltransferase (n-C14:0), EC 2.3.1.51
   1-tetradecanoyl-sn-glycerol 3-phosphate + H+ + Myristoyl-ACP <-> 1,2-ditetradecanoyl-sn-glycerol 3-phosphate + ACP  (cytosol)

72. acyl-[acyl-carrier-protein] synthetase  (n-C8:0), EC 6.2.1.20, 6.2.1.47
   octanoate + ATP + ACP <-> PPi + AMP + H+ + Octanoyl-ACP  (cytosol)

73. glycerol-3-phosphate acyltransferase (C14:0), EC 2.3.1.15
   Glycerol-3-phosphate + Myristoyl-ACP <-> ACP + 1-tetradecanoyl-sn-glycerol 3-phosphate  (cytosol)

74. myristoyl-UDP-glucosyltransferase (monoglucosyl)
   1,2-Diacyl-sn-glycerol ditetradecanoyl + UDP-glucose <-> UDP + Monoglucosyl-1,2 dimyristoylglycerol  (cytosol)

75. myristoyl-UDP-glucosyltransferase (diglucosyl)
   Monoglucosyl-1,2 dimyristoylglycerol + UDP-glucose <-> Diglucosyl-1,2 dimyristoylglycerol + UDP  (cytosol)

76. Biotin synthase
   Dethiobiotin + H2O + ATP + 2 NAD + H2S -> 2 NADH + PPi + AMP + 3 H+ + BIOT  (cytosol)

77. RXN-10033
   NH3 + H+ + 5-Dehydroquinate -> 4 H2O + ABEE  (cytosol)

78. Phosphatidylglycerol synthase (n-C14:0), EC 2.7.8.5
   Glycerol-3-phosphate + CDP-1,2-ditetradecanoylglycerol <-> CMP + Phosphatidylglycerophosphate ditetradecanoyl  (cytosol)

79. N-Acetyl-D-glucosamine(anhydrous)N-Acetylmuramyl-tripeptide amidase
   N-Acetyl-D-glucosamine(anhydrous)N-Acetylmuramyl-tripeptide + H2O <-> N-Acetyl-D-glucosamine(anhydrous)N-Acetylmuramic acid + L-alanine-D-glutamate-meso-2,6-diaminoheptanedioate  (cytosol)

80. N-Acetyl-D-glucosamine(anhydrous)N-Acetylmuramyl beta -1,4-N-acetylglucosaminidase
   N-Acetyl-D-glucosamine(anhydrous)N-Acetylmuramic acid + H2O <-> 1,6-anhydrous-N-Acetylmuramate + N-Acetyl-D-glucosamine  (cytosol)

81. 1,6-anhydrous-N-Acetylmuramate kinase
   H2O + ATP + 1,6-anhydrous-N-Acetylmuramate <-> ADP + H+ + MurNAc 6-phosphate  (cytosol)

82. ornithine carbamoyltransferase, EC 2.1.3.3
   2,5-Diaminopentanoate + Carbamoylphosphate -> Phosphate + H+ + Citrulline  (cytosol)

83. aminopeptidase (gly-asn)
   gly-L-asn + H2O <-> L-Asparagine + Glycine  (cytosol)

84. aminopeptidase (pro-gly), EC 3.4.11.2
   L-Prolinylglycine + H2O -> Glycine + 2 H+ + L-Proline  (cytosol)

85. UDP-N-acetylmuramate:L-alanyl-gamma-D-glutamyl-meso-diaminopimelate-D-alanine ligase
   L-alanine-D-glutamate-meso-2,6-diaminoheptanedioate-D-alanine + ATP + UDP-MurNAc <-> UDP-N-acetylmuramoyl-L-alanyl-D-gamma-glutamyl-meso-2,6-diaminopimelate-D-alanine + ADP + Phosphate + H+  (cytosol)

86. Uridine triphosphate:AMP phosphotransferase, EC 2.7.4.10
   AMP + UTP + H+ <-> ADP + UDP  (cytosol)

87. Teichoic acid biosynthesis
   N-Acetyl-beta-D-mannosaminyl-1,4-N-acetyl-D- glucosaminyldiphosphoundecaprenol + CDPglycerol -> CMP + Teichoic acid  (cytosol)

88. AcylCarrierProteinSynthase
   H2O + CoA -> Adenosine 3-5-bisphosphate + 2 H+ + Phosphopantetheine  (cytosol)

89. pantetheine-4'-phosphate phosphohydrolase
   H2O + Phosphopantetheine -> Pantetheine + Phosphate  (cytosol)

90. RNA transcription
   0.5 CTP + 0.5 UTP + 2 ATP + 0.5 GTP + H2O -> RNA transcription + 2 ADP + 2 Phosphate + PPi  (cytosol)

91. L-Aspartate:ammonia ligase (ADP-forming), EC 6.3.1.4
   ATP + NH3 + L-Aspartate -> L-Asparagine + ADP + Phosphate + H+  (cytosol)

92. Ornithine Aminotransferase
   2-Oxoglutarate + 2,5-Diaminopentanoate <-> L-Glutamate + L-Glutamate5-semialdehyde  (cytosol)

93. Ornithine Ketoacid Aminotransferase, EC 2.6.1.13
   Ornithine + p-hydroxyphenylpyruvate <-> L-Tyrosine + L-Glutamate5-semialdehyde  (cytosol)

94. Aminotransferase
   3MOP + L-Tyrosine <-> L-Isoleucine + p-hydroxyphenylpyruvate  (cytosol)

95. rxn44864_c
   L-Tyrosine <-> Phenol + Dehydroalanine  (cytosol)

96. Aldehyde Dehydrogenase [Nad(P)+], EC 1.2.1.3, 1.2.1.5
   NADH + octanoate -> H2O + NAD + 6 H+ + alpha-Tolualdehyde  (cytosol)

97. Alpha-D-Glucose-1-Phosphate:Alpha-D-Glucose-1-Phosphate 4-Alpha-D-Glucosyltransferase, EC 2.4.1.139
   H2O + 2 Glucose-1-phosphate -> 2 Phosphate + Maltose  (cytosol)

98. Lipopolysaccharide synthesis (Ecoli)
   2 UDP-glucose + 4 H+ + 2 CDPethanolamine + 3 CMP-KDO + kdo2-lipid a + 3 ADP-L-glycero-D-manno-heptose <-> lipopolysaccharide (Ecoli) + 3 ADP + 2 UDP + 3 CMP + 2 CDP  (cytosol)

99. UTP:D-fructose-6-phosphate 1-phosphotransferase, EC 2.7.1.11
   UTP + 6-O-phosphonato-beta-D-fructofuranose <-> UDP + H+ + 1,6-di-O-phosphonato-beta-D-fructofuranose  (cytosol)

100. diacylglycerol kinase (n-C16:0), EC 2.7.1.107
   ATP + 1,2-Diacyl-sn-glycerol dihexadecanoyl <-> ADP + 1,2-dihexadecanoyl-sn-glycerol 3-phosphate  (cytosol)

101. (E)-Octaprenyl-Diphosphate:Isopentenyl-Diphosphate Octaprenyltranstransferase, EC 2.5.1.-, 2.5.1.84, 2.5.1.85
   Isopentenyldiphosphate + Farnesylfarnesylgeraniol -> Solanesyl diphosphate + PPi + H+  (cytosol)

102. OPPSYN-RXN, EC 2.5.1.-
   Solanesyl diphosphate + Isopentenyldiphosphate -> PPi + H+ + (2E,6E,10E,14E,18E,22E,26E,30E,34E)-3,7,11,15,19,23,27,31,35,39-decamethyltetraconta-2,6,10,14,18,22,26,30,34,38-decaen-1-yl diphosphate  (cytosol)

103. undecaprenyl-diphosphate synthase
   (2E,6E,10E,14E,18E,22E,26E,30E,34E)-3,7,11,15,19,23,27,31,35,39-decamethyltetraconta-2,6,10,14,18,22,26,30,34,38-decaen-1-yl diphosphate + Isopentenyldiphosphate -> PPi + H+ + Bactoprenyl diphosphate  (cytosol)

104. Malonyl Coa 4 Coumaroyl Coa Malonyltransferase Cyclizing
   38 H+ + 31 Malonyl-CoA + 27 4-Coumaroyl-CoA <-> 58 CoA + 21 CO2 + 21 Isosalipurpol  (cytosol)

105. nitrogenase
   N2 + 8 ferredoxin (reduced) 2[4Fe-4S] + 32 H2O + 32 ATP <-> H2 + 8 ferredoxin (oxidized) 2[4Fe-4S] + 32 ADP + 32 Phosphate + 2 NH3 + 22 H+  (cytosol)

106. rxn41598_c, EC 1.18.6.2
   40 H2O + 40 ATP + N2 + 12 Reduced-ferredoxins <-> 40 ADP + 40 Phosphate + 2 NH3 + 26 H+ + 3 H2 + 12 Oxidized-ferredoxins  (cytosol)

107. rxn41785_c, EC 1.17.1.11
   NAD + 2 Formate + 2 Oxidized-ferredoxins <-> NADH + 2 CO2 + H+ + 2 Reduced-ferredoxins  (cytosol)

108. indolepyruvate ferredoxin oxidoreductase (phenylpyvurate)
   CoA + Phenylpyruvate + 2 ferredoxin (oxidized) 2[4Fe-4S] <-> CO2 + H+ + Phenylacetyl-CoA + 2 ferredoxin (reduced) 2[4Fe-4S]  (cytosol)

Genes: lagg:B0E33_10030, gvh:HMPREF9231_0066, aur:HMPREF9243_1865, cth:Cthe_0605, lbh:Lbuc_2119, gak:X907_0578, rpd:RPD_1153, bbp:BBPR_0482, alus:STSP2_02529, stv:V470_03170, lrs:PX52LOC_03356, dal:Dalk_2742, pcay:FRD00_28285, bmx:BMS_2753, mbu:Mbur_1899, lsg:lse_1075, pfla:Pflav_073950, gvh:HMPREF9231_0350, gvg:HMPREF0421_20243, gva:HMPREF0424_0609, chu:CHU_2535, gva:HMPREF0424_1179, agv:OJF2_40660, gva:HMPREF0424_1199, gva:HMPREF0424_0615, gva:HMPREF0424_0185